One subsystem of AGORA2 Bifidobacterium longum subsp longum CMCC P0001, a genome-scale metabolic model of Bifidobacterium longum subsp longum CMCC P0001, version 2.01: 27 reactions and 16 genes.

1. dihydroxy-acid dehydratase (2,3-dihydroxy-3-methylbutanoate), EC 4.2.1.9
   (R)-2,3-Dihydroxy-3-methylbutanoate → 3-methyl-2-oxobutanoate + H2O  (cytosol)
   Genes: 1266716.3.290.peg

2. 3-methyl-2-oxobutanoate synthase, EC 2.3.3.13, 4.1.3.12
   3-Carboxy-3-hydroxy-4-methylpentanoate + CoA + H+ ⇌ 3-methyl-2-oxobutanoate + Acetyl-CoA + H2O  (cytosol)
   Genes: 1266716.3.1589.peg

3. Valine Transaminase, EC 2.6.1.42, 2.6.1.6
   2-Oxoglutarate + L-valine ⇌ 3-methyl-2-oxobutanoate + L-glutamate  (cytosol)
   Genes: 1266716.3.1047_18.peg

4. Valine-pyruvate aminotransferase, reversible, EC 2.6.1.66
   Pyruvate + L-valine ⇌ 3-methyl-2-oxobutanoate + L-alanine  (cytosol)
   Genes: 1266716.3.1334.peg

5. Isoleucine Transaminase, EC 2.6.1.42
   2-Oxoglutarate + L-isoleucine ⇌ 3-methyl-2-oxopentanoate + L-glutamate  (cytosol)
   Genes: 1266716.3.1047_18.peg

6. 2-oxoisovalerate dehydrogenase (acylating; 3-methyl-2-oxopentanoate), EC 1.2.1.25
   3-methyl-2-oxopentanoate + CoA + NAD+ → 2-methylbutanoyl-CoA(4-) + CO2 + NADH  (cytosol)

7. Leucine Transaminase, EC 2.6.1.42, 2.6.1.6, 2.6.1.67
   2-Oxoglutarate + L-leucine ⇌ 4-methyl-2-oxopentanoate + L-glutamate  (cytosol)
   Genes: 1266716.3.1047_18.peg

8. 2-oxoisovalerate dehydrogenase (acylating; 4-methyl-2-oxopentaoate), EC 1.2.1.25
   4-methyl-2-oxopentanoate + CoA + NAD+ ⇌ CO2 + Isovaleryl-CoA + NADH  (cytosol)

9. Alpha-ketovalerate biosynthesis
   2-Oxobutanoate + Acetyl-CoA + H2O + NAD+ → alpha-Ketovalerate + CO2 + CoA + H+ + NADH  (cytosol)

10. L-norvaline biosynthesis
   alpha-Ketovalerate + NADH + Ammonium → H2O + NAD+ + L-Norvaline  (cytosol)

11. L-norvaline decarboxylase
   H+ + L-Norvaline → n-butylamine + CO2  (cytosol)

12. 3 hydroxyisobutyrate dehydrogenase, EC 1.1.1.31
   3-hydroxy-2-methylpropanoate + NAD+ → 2-methyl-3-oxopropanoate + H+ + NADH  (cytosol)
   Genes: F778_RS0109175

13. (2R,3S)-3-methylmalate:NAD+ oxidoreductase
   D-erythro-3-Methylmalate + NAD+ → 2-Oxobutanoate + CO2 + NADH  (cytosol)
   Genes: 1266716.3.1480.peg

14. (S)-2-Aceto-2-hydroxybutanoate pyruvate-lyase (carboxylating), EC 2.2.1.6
   2-Oxobutanoate + Hydroxy ethyl Thiamin diphosphate ⇌ (S)-2-Aceto-2-hydroxybutanoate + Thiamine diphosphate  (cytosol)
   Genes: 1266716.3.895_6.peg or 1266716.3.896_7.peg

15. (S)-2-Aceto-2-hydroxybutanoate isomerase, EC 1.1.1.86, 5.4.99.3
   (S)-2-Aceto-2-hydroxybutanoate ⇌ (R)-3-Hydroxy-3-methyl-2-oxopentanoate  (cytosol)
   Genes: F778_RS0107930 or F778_RS0107930

16. (R)-2,3-Dihydroxy-3-methylpentanoate:NADP+ oxidoreductase, EC 1.1.1.86
   (R)-2,3-Dihydroxy-3-methylpentanoate + NADP+ ⇌ (R)-3-Hydroxy-3-methyl-2-oxopentanoate + H+ + NADPH  (cytosol)
   Genes: F778_RS0107930 or F778_RS0107930

17. ketol-acid reductoisomerase (2-Acetolactate), EC 1.1.1.86
   (S)-2-Aceto-2-hydroxybutanoate + H+ + NADPH ⇌ (R)-2,3-Dihydroxy-3-methylpentanoate + NADP+  (cytosol)
   Genes: 1266716.3.1966.peg

18. Dihydroxy-acid dehydratase (2,3-dihydroxy-3-methylpentanoate), EC 4.2.1.9
   (R)-2,3-Dihydroxy-3-methylpentanoate → 3-methyl-2-oxopentanoate + H2O  (cytosol)
   Genes: 1266716.3.290.peg

19. pyruvatethiamin diphosphate acetaldehydetransferase, EC 2.2.1.6
   H+ + Pyruvate + Thiamine diphosphate → CO2 + Hydroxy ethyl Thiamin diphosphate  (cytosol)
   Genes: (WP_013140245.1 or F778_RS0101025) and (F778_RS0101020 or WP_013140246.1)

20. 2-Acetolactate pyruvate-lyase (carboxylating), EC 2.2.1.6
   (S)-2-Acetolactate + Thiamine diphosphate ⇌ Hydroxy ethyl Thiamin diphosphate + Pyruvate  (cytosol)
   Genes: 1266716.3.895_6.peg or 1266716.3.896_7.peg

21. 3-isopropylmalate dehydrogenase (EC 1.1.1.85)
   3-Carboxy-2-hydroxy-4-methylpentanoate + NAD+ ⇌ 3-Carboxy-4-methyl-2-oxopentanoate + H+ + NADH  (cytosol)
   Genes: 1266716.3.1480.peg

22. 2-Oxo-4-methyl-3-carboxypentanoate decarboxylation, EC 1.1.1.85
   3-Carboxy-4-methyl-2-oxopentanoate + H+ → 4-methyl-2-oxopentanoate + CO2  (cytosol)

23. 3-isopropylmalate dehydratase, EC 4.2.1.33
   3-Carboxy-2-hydroxy-4-methylpentanoate ⇌ 2-Isopropylmaleate + H2O  (cytosol)
   Genes: 1266716.3.1383_15.peg or 1266716.3.1384_16.peg

24. 2-isopropylmalate hydratase, EC 4.2.1.33
   2-Isopropylmaleate + H2O ⇌ 3-Carboxy-3-hydroxy-4-methylpentanoate  (cytosol)
   Genes: 1266716.3.1383_15.peg or 1266716.3.1384_16.peg

25. ketol-acid reductoisomerase (2,3-dihydroxy-3-methylbutanoate), EC 1.1.1.86
   (R)-2,3-Dihydroxy-3-methylbutanoate + NADP+ ⇌ (S)-2-Acetolactate + H+ + NADPH  (cytosol)
   Genes: 1266716.3.1966.peg

26. (S)-2-Acetolactate isomerase, EC 5.4.99.3, 1.1.1.86
   (S)-2-Acetolactate ⇌ 2-Oxo-3-hydroxyisovalerate  (cytosol)
   Genes: 1266716.3.1966.peg

27. ketol-acid reductoisomerase (2,3-dihydroxy-3-methylbutanoate), EC 1.1.1.86
   (R)-2,3-Dihydroxy-3-methylbutanoate + NADP+ ⇌ 2-Oxo-3-hydroxyisovalerate + H+ + NADPH  (cytosol)
   Genes: 1266716.3.1966.peg

Genes: F778_RS0107930, 1266716.3.1589.peg, 1266716.3.895_6.peg, 1266716.3.896_7.peg, WP_013140245.1, F778_RS0101025, F778_RS0101020, WP_013140246.1, 1266716.3.1966.peg, 1266716.3.290.peg, F778_RS0109175, 1266716.3.1047_18.peg, 1266716.3.1480.peg, 1266716.3.1383_15.peg, 1266716.3.1384_16.peg, 1266716.3.1334.peg

Subsystem: Valine, leucine, and isoleucine metabolism